One subsystem of 679192.3 (emmamglass/ProbioticsAndWomensHealth), a genome-scale metabolic model of Bulleidia extructa W1219: 4 reactions and 11 genes.
The model file names no subsystems; reactions are grouped by the subsystem or pathway that their identifiers have in BiGG, VMH, KEGG or MetaCyc, so a group may be only a fragment of its pathway.
Identifiers like cace:CACET_c13400 are KEGG genes, often of other species, which seem to stand in for this genome's matching genes.

- Selenate + ATP ⇌ PPi + Adenylylselenate in the cytosol. ATP:selenate adenylyltransferase (EC 2.7.7.4), encoded by cace:CACET_c13400 or rpc:RPC_4017 or pcay:FRD00_13355 or brk:CWS35_01960 or aug:URS_1945 or gur:Gura_3828 or pmob:HG718_01310.
- Selenite + 3 NADPH + 4 H+ ⇌ Selenide + 3 H2O + 3 NADP in the cytosol. Hydrogen selenide:NADP+ oxidoreductase (EC 1.8.1.-, 1.8.1.9), encoded by elm:ELI_0642 or cls:CXIVA_12000 or goq:ACH46_10195.
- Methylselenic acid + 2 NADPH + 3 H+ ⇌ Methaneselenol + 2 H2O + 2 NADP in the cytosol. methaneselenol:NADP+ oxidoreductase (EC 1.8.1.9), encoded by elm:ELI_0642 or cls:CXIVA_12000 or goq:ACH46_10195.
- 5-Methyltetrahydropteroyltri-L-glutamate + Selenohomocysteine ⇌ Tetrahydropteroyltri-L-glutamate + Selenomethionine in the cytosol. 5-methyltetrahydropteroyltri-L-glutamate:L-selenohomocysteine Se-methyltransferase (EC 2.1.1.13, 2.1.1.14), encoded by daa:AKL17_2636.

Genes: cace:CACET_c13400, rpc:RPC_4017, pcay:FRD00_13355, brk:CWS35_01960, aug:URS_1945, gur:Gura_3828, pmob:HG718_01310, elm:ELI_0642, cls:CXIVA_12000, goq:ACH46_10195, daa:AKL17_2636

Subsystem: Selenocompound metabolism